Clostridium thermocellum DSM1313 (TrinhLab/ctherm-gem): Phenylalanine metabolism
Organism: Acetivibrio thermocellus
9 reactions and 11 genes.

- L-Glutamate_C5H9NO4 + Phenylpyruvate_C9H8O3 ⇌ 2-Oxoglutarate_C5H6O5 + L-Phenylalanine_C9H11NO2 in the cytosol. L-Phenylalanine:2-oxoglutarate aminotransferase (EC 2.6.1.1, 2.6.1.5, 2.6.1.9, 2.6.1.57), encoded by Clo1313_1467 or Clo1313_1858 or Clo1313_0381 or Clo1313_1657 or Clo1313_0424 or Clo1313_1619.
- L-Phenylalanine_C9H11NO2 → NH3_H3N + trans-Cinnamate_C9H8O2 in the cytosol. L-phenylalanine ammonia-lyase (trans-cinnamate-forming) (EC 4.3.1.24, 4.3.1.25), no gene assigned.
- NADH_C21H29N7O14P2 + H+_p+1 + trans-Cinnamate_C9H8O2 ⇌ NAD+_C21H27N7O14P2 + Phenylpropanoate_C9H10O2 in the cytosol. phenylpropanoate:NAD+ delta2-oxidoreductase (EC 1.3.1.31), encoded by Clo1313_0542.
- H2O + NAD+_C21H27N7O14P2 + Phenylacetaldehyde → NADH_C21H29N7O14P2 + H+_p+1 + Phenylacetic acid_C8H8O2 in the cytosol. Phenylacetaldehyde:NAD+ oxidoreductase (EC 1.2.1.5, 1.2.1.39), no gene assigned.
- NADP+_C21H28N7O17P3 + Propane-1,2-diol ⇌ NADPH_C21H30N7O17P3 + H+_p+1 + (S)-Lactaldehyde_C3H6O2 in the cytosol. Propane-1,2-diol:NADP+ oxidoreductase (EC 1.1.1.55), no gene assigned.
- ATP + CoA_C21H36N7O16P3S + Phenylacetic acid_C8H8O2 → Diphosphate_H4O7P2 + AMP_C10H14N5O7P + Phenylacetyl-CoA_C29H42N7O17P3S in the cytosol. Phenylacetate:CoA ligase (EC 6.2.1.30), encoded by Clo1313_1614 or Clo1313_0380.
- Glycine_C2H5NO2 + Benzoate_C7H6O2 → H2O + Hippurate_C9H9NO3 in the cytosol. N-Benzoylglycine amidohydrolase (EC 3.5.1.32), encoded by Clo1313_2731.
- S-Adenosyl-L-methionine_C15H22N6O5S + Caffeoyl-CoA_C30H42N7O19P3S ⇌ S-Adenosyl-L-homocysteine_C14H20N6O5S + Feruloyl-CoA_C31H44N7O19P3S in the cytosol. S-Adenosyl-L-methionine:caffeoyl-CoA 3-O-methyltransferase (EC 2.1.1.104), encoded by Clo1313_1206.
- Phenylpyruvate_C9H8O3 → CO2_CO2 + Phenylacetaldehyde in the cytosol. phenylpyruvate carboxy-lyase (phenylacetaldehyde-forming) (EC 4.1.1.43, 4.1.1.-), no gene assigned.